One subsystem of Onthocola_B_stercoravium_corn_gapFilled_adapted (ParkinsonLab/Chicken_microbiome), a genome-scale metabolic model of an organism or community that the file does not name: 8 reactions and 5 genes.

reaction | equation | compartment | EC | gene rule | PMID
2-phospho-D-glycerate hydro-lyase (phosphoenolpyruvate-forming) | 2-Phospho-D-glycerate <=> H2O + Phosphoenolpyruvate | cytosol | 4.2.1.11 | k141_175_6010_7230 | -
D-fructose-1,6-bisphosphate D-glyceraldehyde-3-phosphate-lyase (glycerone-phosphate-forming) | D-fructose-1,6-bisphosphate <=> Glyceraldehyde3-phosphate + Glycerone-phosphate | cytosol | 4.1.2.13, 4.1.2.7 | k141_220_1746_883 | -
Sedoheptulose 1,7-bisphosphate D-glyceraldehyde-3-phosphate-lyase | Sedoheptulose 1,7-bisphosphate <=> D-Erythrose4-phosphate + Glycerone-phosphate | cytosol | 4.1.2.13, 4.1.2.7 | k141_220_1746_883 | -
D-Fructose 1-phosphate D-glyceraldehyde-3-phosphate-lyase | D-fructose-1-phosphate <=> D-Glyceraldehyde + Glycerone-phosphate | cytosol | 4.1.2.13, 4.1.2.7 | k141_220_1746_883 | -
beta-D-fructose-1,6-bisphosphate D-glyceraldehyde-3-phosphate-lyase (glycerone-phosphate-forming) | 1,6-di-O-phosphonato-beta-D-fructofuranose <=> Glyceraldehyde3-phosphate + Glycerone-phosphate | cytosol | 4.1.2.13, 4.1.2.7 | k141_220_1746_883 | -
D-Glyceraldehyde-3-phosphate:NAD+ oxidoreductase(phosphorylating) | Phosphate + NAD + Glyceraldehyde3-phosphate <=> H+ + NADH + 1,3-Bisphospho-D-glycerate | cytosol | 1.2.1.12 | k141_144_12249_11311 | -
2-Phospho-D-glycerate 2,3-phosphomutase | 2-Phospho-D-glycerate <=> 3-Phosphoglycerate | cytosol | 5.4.2.12 | k141_251_910_218 or k141_46_2356_896 | -
3-Phospho-D-erythronate hydro-lyase | 3-Phospho-D-erythronate <=> H2O + Phosphoenol-4-deoxy-3-tetrulosonate | cytosol | 4.2.1.11 | k141_175_6010_7230 | -

Genes: k141_175_6010_7230, k141_144_12249_11311, k141_220_1746_883, k141_251_910_218, k141_46_2356_896

Subsystem: gluconeogenesis I